The Consensus Genome-Scale Metabolic Model of Yeast (hongzhonglu/digital_cell_course): Butanoate metabolism
Organism: Saccharomyces cerevisiae S288C
6 reactions and 5 genes.

reaction | equation | compartment | EC | gene rule | PMID
(R,R)-butanediol dehydrogenase | (R,R)-2,3-butanediol + NAD <=> (R)-acetoin + H+ + NADH | cytoplasm | 1.1.1.4 | BDH1 [YAL060W] | -
acetaldehyde condensation | 2 acetaldehyde => (R)-acetoin | cytoplasm | 4.1.1.-, 4.1.1.1, 4.1.1.43, 4.1.1.74 | PDC6 [YGR087C] or PDC1 [YLR044C] or PDC5 [YLR134W] | 12902239
(R)-Acetoin:NAD+ oxidoreductase | H+ + NADH + diacetyl => (R)-acetoin + NAD | cytoplasm | 1.1.1.303 | BDH2 [YAL061W] | -
Probable diacetyl reductase [(R)-acetoin forming] 2 (EC 1.1.1.303) | NAD [nucleus] + (R)-acetoin [nucleus] <=> H+ [cytoplasm] + diacetyl [nucleus] + NADH [nucleus] | several | 1.1.1.303 | BDH2 [YAL061W] | -
Acetoacetate:CoA ligase (AMP-forming) | ATP + CoA + acetoacetate => acetoacetyl-CoA + AMP + diphosphate | cytoplasm | 6.2.1.16 | - | -
meso-2,3-butanediol dehydrogenase | NAD + meso-2,3-butanediol <=> H+ + NADH + acetoin | cytoplasm | 1.1.1.- | BDH2 [YAL061W] or BDH1 [YAL060W] | -